One subsystem of Fusobacterium nucleatum subsp. vincentii 4_1_13 (gabrielatof/MCF7-Fn-MetabolicModel), a genome-scale metabolic model of Fusobacterium nucleatum: 3 reactions and 3 genes.

reaction | equation | compartment | EC | gene rule | PMID
Dimethylallyltranstransferase | Dimethylallyl diphosphate + Isopentenyl diphosphate -> Geranyl diphosphate + Diphosphate | cytoplasm | 2.5.1.1 | 469606.3.peg.387 or 469606.3.peg.716 | -
Geranyltranstransferase | Geranyl diphosphate + Isopentenyl diphosphate -> Farnesyl diphosphate + Diphosphate | cytoplasm | 2.5.1.10 | 469606.3.peg.387 or 469606.3.peg.716 | -
Farnesyltranstransferase | Farnesyl diphosphate + Isopentenyl diphosphate -> 2-trans,6-trans,10-trans-geranylgeranyl diphosphate(3-) + Diphosphate | cytoplasm | 2.5.1.29 | 469606.3.peg.426 | -

Subsystem: Cholesterol metabolism